One subsystem of Psychrobacter_cryohalolentis_S28_bc23_testmultiplegenomes (TheMEMOLab/SalmonMicrobialGenomeAtlas_SMGA), a genome-scale metabolic model of Psychrobacter cryohalolentis: 11 reactions and 10 genes.

reaction | equation | compartment | EC | gene rule | PMID
dihydrodipicolinate synthase | L-Aspartate 4-semialdehyde + Pyruvate → 2,3-Dihydrodipicolinate + 2 Water + proton | cytosol | - | Psychrobacter_cryohalolentis_S28_bc23__testmultiplegenomes.RAST.CDS.165 | -
dihydrodipicolinate reductase (NADPH) | 2,3-Dihydrodipicolinate + proton + Nicotinamide adenine dinucleotide phosphate - reduced → Nicotinamide adenine dinucleotide phosphate + 2,3,4,5-Tetrahydrodipicolinate | cytosol | 1.3.1.26 | Psychrobacter_cryohalolentis_S28_bc23__testmultiplegenomes.RAST.CDS.34 | -
2,3,4,5-Tetrahydrodipicolinate:NAD+ oxidoreductase | Nicotinamide adenine dinucleotide + 2,3,4,5-Tetrahydrodipicolinate ⇌ 2,3-Dihydrodipicolinate + proton + Nicotinamide adenine dinucleotide - reduced | cytosol | - | Psychrobacter_cryohalolentis_S28_bc23__testmultiplegenomes.RAST.CDS.34 | -
tetrahydrodipicolinate succinylase | Water + Succinyl-CoA + 2,3,4,5-Tetrahydrodipicolinate → Coenzyme A + N-Succinyl-2-L-amino-6-oxoheptanedioate | cytosol | 2.3.1.117 | Psychrobacter_cryohalolentis_S28_bc23__testmultiplegenomes.RAST.CDS.793 or Psychrobacter_cryohalolentis_S28_bc23__testmultiplegenomes.RAST.CDS.792 | -
succinyldiaminopimelate transaminase | 2-Oxoglutarate + N-Succinyl-LL-2,6-diaminoheptanedioate ⇌ L-glutamate + N-Succinyl-2-L-amino-6-oxoheptanedioate | cytosol | 2.6.1.17 | Psychrobacter_cryohalolentis_S28_bc23__testmultiplegenomes.RAST.CDS.481 | -
L-2-Amino-6-oxopimelate conversion to 2,3,4,5-Tetrahydrodipicolinate (spontaneous) | L-2-Amino-6-oxopimelate → Water + proton + 2,3,4,5-Tetrahydrodipicolinate | cytosol | - | - | -
L-pipecolate oxidase (1.5.3.7) | L-pipecolic acid + O2 → Hydrogen peroxide + proton + 1-piperideine-6-carboxylate | cytosol | - | Psychrobacter_cryohalolentis_S28_bc23__testmultiplegenomes.RAST.CDS.972 | -
succinyl-diaminopimelate desuccinylase | Water + N-Succinyl-LL-2,6-diaminoheptanedioate → LL-2,6-Diaminoheptanedioate + Succinate | cytosol | 3.5.1.18 | Psychrobacter_cryohalolentis_S28_bc23__testmultiplegenomes.RAST.CDS.613 | -
diaminopimelate epimerase | LL-2,6-Diaminoheptanedioate ⇌ meso-2,6-Diaminoheptanedioate | cytosol | 5.1.1.7 | Psychrobacter_cryohalolentis_S28_bc23__testmultiplegenomes.RAST.CDS.242 | -
diaminopimelate decarboxylase | meso-2,6-Diaminoheptanedioate + proton → Carbon dioxide + L-lysine | cytosol | 4.1.1.20 | Psychrobacter_cryohalolentis_S28_bc23__testmultiplegenomes.RAST.CDS.241 | -
Lysine 2,3-aminomutase (EC 5.4.3.2) | L-lysine ⇌ (3S)-3,6-Diaminohexanoate | cytosol | 5.4.3.2 | Psychrobacter_cryohalolentis_S28_bc23__testmultiplegenomes.RAST.CDS.2110 | -

Genes: Psychrobacter_cryohalolentis_S28_bc23__testmultiplegenomes.RAST.CDS.241, Psychrobacter_cryohalolentis_S28_bc23__testmultiplegenomes.RAST.CDS.242, Psychrobacter_cryohalolentis_S28_bc23__testmultiplegenomes.RAST.CDS.34, Psychrobacter_cryohalolentis_S28_bc23__testmultiplegenomes.RAST.CDS.165, Psychrobacter_cryohalolentis_S28_bc23__testmultiplegenomes.RAST.CDS.972, Psychrobacter_cryohalolentis_S28_bc23__testmultiplegenomes.RAST.CDS.2110, Psychrobacter_cryohalolentis_S28_bc23__testmultiplegenomes.RAST.CDS.613, Psychrobacter_cryohalolentis_S28_bc23__testmultiplegenomes.RAST.CDS.481, Psychrobacter_cryohalolentis_S28_bc23__testmultiplegenomes.RAST.CDS.793, Psychrobacter_cryohalolentis_S28_bc23__testmultiplegenomes.RAST.CDS.792

Subsystem: Lysine metabolism